Pathway: Citrate cycle (TCA cycle) - Escherichia coli O157:H7 Xuzhou21 (EHEC)
KEGG pathway elx00020
Organism: Escherichia coli O157:H7 Xuzhou21 (EHEC) (Prokaryotes > Bacteria > Enterobacteria > Escherichia)
Derived from the reference map by orthology, which does not show that the pathway is active here.
Class: Metabolism > Carbohydrate metabolism

Citrate cycle (TCA cycle, Krebs cycle) (module M00009, complete in this genome)
Step 1: Acetyl-CoA + Oxaloacetate <=> Citrate. Citrate + CoA <=> Acetyl-CoA + H2O + Oxaloacetate (R00351, EC 2.3.3.1, 2.3.3.5). Catalysed by citrate synthase: gltA (CDCO157_0725); 2-methylcitrate synthase: CDCO157_0374.
Step 2: Citrate <=> Isocitrate. Citrate <=> cis-Aconitate + H2O (R01325, EC 4.2.1.3). Catalysed by aconitate hydratase 2 / 2-methylisocitrate dehydratase: CDCO157_0120; aconitate hydratase A / 2-methylisocitrate dehydratase: CDCO157_1768. Then: Isocitrate <=> cis-Aconitate + H2O (R01900, EC 4.2.1.3). Catalysed by aconitate hydratase 2 / 2-methylisocitrate dehydratase: CDCO157_0120; aconitate hydratase A / 2-methylisocitrate dehydratase: CDCO157_1768. Alternatively: Citrate <=> Isocitrate (R01324, EC 4.2.1.3). Catalysed by aconitate hydratase 2 / 2-methylisocitrate dehydratase: CDCO157_0120; aconitate hydratase A / 2-methylisocitrate dehydratase: CDCO157_1768.
Step 3: Isocitrate => 2-Oxoglutarate. Isocitrate + NADP+ <=> Oxalosuccinate + NADPH + H+ (R01899, EC 1.1.1.42). Catalysed by isocitrate dehydrogenase: CDCO157_1540. Then: Oxalosuccinate <=> 2-Oxoglutarate + CO2 (R00268, EC 1.1.1.42). Catalysed by isocitrate dehydrogenase: CDCO157_1540. Alternatively: Isocitrate + NADP+ <=> 2-Oxoglutarate + CO2 + NADPH + H+ (R00267, EC 1.1.1.42). Catalysed by isocitrate dehydrogenase: CDCO157_1540.
Step 4: 2-Oxoglutarate + Enzyme N6-(lipoyl)lysine => [Dihydrolipoyllysine-residue succinyltransferase] S-succinyldihydrolipoyllysine. 2-Oxoglutarate + Thiamin diphosphate <=> 3-Carboxy-1-hydroxypropyl-ThPP + CO2 (R00621, EC 1.2.4.2). Catalysed by 2-oxoglutarate dehydrogenase E1 component: sucA (CDCO157_0731). Then: 3-Carboxy-1-hydroxypropyl-ThPP + Enzyme N6-(lipoyl)lysine <=> [Dihydrolipoyllysine-residue succinyltransferase] S-succinyldihydrolipoyllysine + Thiamin diphosphate (R03316, EC 1.2.4.2). Catalysed by 2-oxoglutarate dehydrogenase E1 component: sucA. Alternatively: 2-Oxoglutarate + Enzyme N6-(lipoyl)lysine <=> [Dihydrolipoyllysine-residue succinyltransferase] S-succinyldihydrolipoyllysine + CO2 (R01700, EC 1.2.4.2). Catalysed by 2-oxoglutarate dehydrogenase E1 component: sucA.
Step 5: [Dihydrolipoyllysine-residue succinyltransferase] S-succinyldihydrolipoyllysine <=> Succinyl-CoA + Enzyme N6-(dihydrolipoyl)lysine. Succinyl-CoA + Enzyme N6-(dihydrolipoyl)lysine <=> CoA + [Dihydrolipoyllysine-residue succinyltransferase] S-succinyldihydrolipoyllysine (R02570, EC 2.3.1.61). Catalysed by 2-oxoglutarate dehydrogenase E2 component (dihydrolipoamide succinyltransferase): CDCO157_0732.
Step 6: Enzyme N6-(dihydrolipoyl)lysine <=> Enzyme N6-(lipoyl)lysine. Enzyme N6-(dihydrolipoyl)lysine + NAD+ <=> Enzyme N6-(lipoyl)lysine + NADH + H+ (R07618, EC 1.8.1.4). Catalysed by dihydrolipoyl dehydrogenase: lpdA (CDCO157_0118).
Step 7: Succinyl-CoA <=> Succinate. ATP + Succinate + CoA <=> ADP + Orthophosphate + Succinyl-CoA (R00405, EC 6.2.1.5). Catalysed by succinyl-CoA synthetase alpha subunit: CDCO157_0734; succinyl-CoA synthetase beta subunit: sucC (CDCO157_0733).
Step 8: Succinate <=> Fumarate. Quinone + Succinate <=> Hydroquinone + Fumarate (R02164, EC 1.3.5.1). Catalysed by succinate dehydrogenase flavoprotein subunit: sdhA (CDCO157_0728); succinate dehydrogenase iron-sulfur subunit: sdhB (CDCO157_0729); succinate dehydrogenase cytochrome b subunit: sdhC (CDCO157_0726); succinate dehydrogenase membrane anchor subunit: sdhD (CDCO157_0727); succinate dehydrogenase flavoprotein subunit: CDCO157_4821; succinate dehydrogenase iron-sulfur subunit: CDCO157_4820; succinate dehydrogenase subunit C: CDCO157_4819.
Step 9: Fumarate <=> (S)-Malate. (S)-Malate <=> Fumarate + H2O (R01082, EC 4.2.1.2). Catalysed by fumarate hydratase, class I: CDCO157_0737, CDCO157_2155, CDCO157_4789; fumarate hydratase, class II: fumC (CDCO157_2154).
Step 10: (S)-Malate => Oxaloacetate. (S)-Malate + NAD+ <=> Oxaloacetate + NADH + H+ (R00342, EC 1.1.1.37). Catalysed by malate dehydrogenase: CDCO157_3850. Alternatively: (S)-Malate + Quinone <=> Oxaloacetate + Hydroquinone (R00361, EC 1.1.5.4). Catalysed by malate dehydrogenase (quinone): CDCO157_2862.

Modules complete in this genome
Citrate cycle, first carbon oxidation, oxaloacetate => 2-oxoglutarate (M00010)
Citrate cycle, second carbon oxidation, 2-oxoglutarate => oxaloacetate (M00011)
Gluconeogenesis, oxaloacetate => fructose-6P (M00003)
Citrate cycle (TCA cycle, Krebs cycle) (M00009)
Pyruvate oxidation, pyruvate => acetyl-CoA (M00307)
Methylcitrate cycle (M00982)
